Water-water cycle in an organism or community that the file does not name
Subsystem of Model Exported from COBRA Toolbox (emilpaulitz/PCM), a genome-scale metabolic model of an organism or community that the file does not name. It holds 8 reactions and 48 genes.

1. NADH:monodehydroascorbate oxidoreductase, EC 1.6.5.4
   Nicotinamide adenine dinucleotide - reduced + H+, proton + 2 Monodehydroascorbate -> Nicotinamide adenine dinucleotide + 2 Ascorbate  (chloroplast)
   Genes: ATCol_0_1G55560

2. L-ascorbate:hydrogen-peroxide oxidoreductase, EC 1.11.1.11
   Hydrogen peroxide + Ascorbate -> 2 H2O, water + Dehydroascorbate  (chloroplast)
   Genes: ATCol_0_1G68060 or ATCol_0_4G20570

3. photosystem II, EC 1.10.3.9
   2 H2O, water [chloroplast] + 4 H+, proton [chloroplast] + 4 Photon [chloroplast] + 2 Plastoquinone-9 [chloroplast] -> O2, oxygen [chloroplast] + 2 Plastoquinol-9 [chloroplast] + 4 H+, proton [thylakoidLumen]
   Genes: (AtCg00020 and AtCg00070 and AtCg00080 and AtCg00220 and AtCg00270 and AtCg00280 and AtCg00300 and AtCg00550 and AtCg00560 and AtCg00570 and AtCg00580 and AtCg00680 and AtCg00690 and AtCg00700 and AtCg00710 and ATCol_0_1G15370 and ATCol_0_1G41970 and ATCol_0_1G59070 and ATCol_0_1G69530 and ATCol_0_2G19300 and ATCol_0_2G35390 and ATCol_0_3G29460 and (ATCol_0_3G45050 or ATCol_0_5G63490) and ATCol_0_4G19470) or (AtCg00020 and AtCg00070 and AtCg00080 and AtCg00220 and AtCg00270 and AtCg00280 and AtCg00300 and AtCg00550 and AtCg00560 and AtCg00570 and AtCg00580 and AtCg00680 and AtCg00690 and AtCg00700 and AtCg00710 and ATCol_0_1G15370 and ATCol_0_1G41970 and ATCol_0_1G59070 and ATCol_0_1G69530 and ATCol_0_2G19300 and ATCol_0_2G35390 and ATCol_0_3G29460 and (ATCol_0_3G45050 or ATCol_0_5G63490) and ATCol_0_4G32690) or (AtCg00020 and AtCg00070 and AtCg00080 and AtCg00220 and AtCg00270 and AtCg00280 and AtCg00300 and AtCg00550 and AtCg00560 and AtCg00570 and AtCg00580 and AtCg00680 and AtCg00690 and AtCg00700 and AtCg00710 and ATCol_0_1G15370 and ATCol_0_1G41970 and ATCol_0_1G59070 and ATCol_0_1G69530 and ATCol_0_2G19300 and ATCol_0_2G35390 and ATCol_0_3G29460 and ATCol_0_4G19470 and (ATCol_0_3G45050 or ATCol_0_5G63490)) or (AtCg00020 and AtCg00070 and AtCg00080 and AtCg00220 and AtCg00270 and AtCg00280 and AtCg00300 and AtCg00550 and AtCg00560 and AtCg00570 and AtCg00580 and AtCg00680 and AtCg00690 and AtCg00700 and AtCg00710 and ATCol_0_1G15370 and ATCol_0_1G41970 and ATCol_0_1G59070 and ATCol_0_1G69530 and ATCol_0_2G19300 and ATCol_0_2G35390 and ATCol_0_3G29460 and ATCol_0_4G32690 and (ATCol_0_3G45050 or ATCol_0_5G63490))

4. superoxide:superoxide oxidoreductase, EC 1.15.1.1
   2 H+, proton + 2 Superoxide <-> O2, oxygen + Hydrogen peroxide  (chloroplast)
   Genes: ATCol_0_2G33240

5. Mehler reaction, oxygen reduction from PSI, EC 1.97.1.12
   O2, oxygen + Reduced ferredoxin -> Oxidized ferredoxin + Superoxide  (chloroplast)
   Genes: (AtCg00340 and AtCg00350 and AtCg00510 and AtCg00630 and AtCg01060 and (ATCol_0_1G12010 or ATCol_0_4G17650) and ATCol_0_1G16970 and ATCol_0_1G36560 and ATCol_0_1G37440 and (ATCol_0_1G46640 or ATCol_0_3G24690) and ATCol_0_1G49650 and ATCol_0_2G26050 and ATCol_0_2G51010 and ATCol_0_4G24230 and ATCol_0_5G60990) or (AtCg00340 and AtCg00350 and AtCg00510 and AtCg00630 and AtCg01060 and (ATCol_0_1G12010 or ATCol_0_4G17650) and ATCol_0_1G16970 and ATCol_0_1G36560 and ATCol_0_1G37440 and ATCol_0_1G49650 and ATCol_0_2G26050 and ATCol_0_2G51010 and (ATCol_0_1G46640 or ATCol_0_3G24690) and ATCol_0_4G24230 and ATCol_0_5G60990) or (AtCg00340 and AtCg00350 and AtCg00510 and AtCg00630 and AtCg01060 and (ATCol_0_1G12010 or ATCol_0_4G17650) and ATCol_0_1G16970 and ATCol_0_1G36560 and ATCol_0_1G37440 and (ATCol_0_1G46640 or ATCol_0_3G24690) and ATCol_0_1G49650 and ATCol_0_2G51010 and ATCol_0_4G24230 and ATCol_0_4G40080 and ATCol_0_5G60990) or (AtCg00340 and AtCg00350 and AtCg00510 and AtCg00630 and AtCg01060 and ATCol_0_1G16970 and ATCol_0_1G36560 and ATCol_0_1G37440 and (ATCol_0_1G46640 or ATCol_0_3G24690) and ATCol_0_1G49650 and ATCol_0_2G26050 and ATCol_0_2G51010 and (ATCol_0_1G12010 or ATCol_0_4G17650) and ATCol_0_4G24230 and ATCol_0_5G60990) or (AtCg00340 and AtCg00350 and AtCg00510 and AtCg00630 and AtCg01060 and (ATCol_0_1G12010 or ATCol_0_4G17650) and ATCol_0_1G16970 and ATCol_0_1G36560 and ATCol_0_1G37440 and ATCol_0_1G49650 and ATCol_0_2G51010 and (ATCol_0_1G46640 or ATCol_0_3G24690) and ATCol_0_4G24230 and ATCol_0_4G40080 and ATCol_0_5G60990) or (AtCg00340 and AtCg00350 and AtCg00510 and AtCg00630 and AtCg01060 and ATCol_0_1G16970 and ATCol_0_1G36560 and ATCol_0_1G37440 and ATCol_0_1G49650 and ATCol_0_2G26050 and ATCol_0_2G51010 and (ATCol_0_1G46640 or ATCol_0_3G24690) and (ATCol_0_1G12010 or ATCol_0_4G17650) and ATCol_0_4G24230 and ATCol_0_5G60990) or (AtCg00340 and AtCg00350 and AtCg00510 and AtCg00630 and AtCg01060 and ATCol_0_1G16970 and ATCol_0_1G36560 and ATCol_0_1G37440 and (ATCol_0_1G46640 or ATCol_0_3G24690) and ATCol_0_1G49650 and ATCol_0_2G51010 and (ATCol_0_1G12010 or ATCol_0_4G17650) and ATCol_0_4G24230 and ATCol_0_4G40080 and ATCol_0_5G60990) or (AtCg00340 and AtCg00350 and AtCg00510 and AtCg00630 and AtCg01060 and ATCol_0_1G16970 and ATCol_0_1G36560 and ATCol_0_1G37440 and ATCol_0_1G49650 and ATCol_0_2G51010 and (ATCol_0_1G46640 or ATCol_0_3G24690) and (ATCol_0_1G12010 or ATCol_0_4G17650) and ATCol_0_4G24230 and ATCol_0_4G40080 and ATCol_0_5G60990)

6. photosystem I, EC 1.97.1.12
   Oxidized ferredoxin + Photon + Reduced plastocyanin -> Reduced ferredoxin + Oxidized plastocyanin  (chloroplast)
   Genes: (AtCg00340 and AtCg00350 and AtCg00510 and AtCg00630 and AtCg01060 and (ATCol_0_1G12010 or ATCol_0_4G17650) and ATCol_0_1G16970 and ATCol_0_1G36560 and ATCol_0_1G37440 and (ATCol_0_1G46640 or ATCol_0_3G24690) and ATCol_0_1G49650 and ATCol_0_2G26050 and ATCol_0_2G51010 and ATCol_0_4G24230 and ATCol_0_5G60990) or (AtCg00340 and AtCg00350 and AtCg00510 and AtCg00630 and AtCg01060 and (ATCol_0_1G12010 or ATCol_0_4G17650) and ATCol_0_1G16970 and ATCol_0_1G36560 and ATCol_0_1G37440 and ATCol_0_1G49650 and ATCol_0_2G26050 and ATCol_0_2G51010 and (ATCol_0_1G46640 or ATCol_0_3G24690) and ATCol_0_4G24230 and ATCol_0_5G60990) or (AtCg00340 and AtCg00350 and AtCg00510 and AtCg00630 and AtCg01060 and (ATCol_0_1G12010 or ATCol_0_4G17650) and ATCol_0_1G16970 and ATCol_0_1G36560 and ATCol_0_1G37440 and (ATCol_0_1G46640 or ATCol_0_3G24690) and ATCol_0_1G49650 and ATCol_0_2G51010 and ATCol_0_4G24230 and ATCol_0_4G40080 and ATCol_0_5G60990) or (AtCg00340 and AtCg00350 and AtCg00510 and AtCg00630 and AtCg01060 and ATCol_0_1G16970 and ATCol_0_1G36560 and ATCol_0_1G37440 and (ATCol_0_1G46640 or ATCol_0_3G24690) and ATCol_0_1G49650 and ATCol_0_2G26050 and ATCol_0_2G51010 and (ATCol_0_1G12010 or ATCol_0_4G17650) and ATCol_0_4G24230 and ATCol_0_5G60990) or (AtCg00340 and AtCg00350 and AtCg00510 and AtCg00630 and AtCg01060 and (ATCol_0_1G12010 or ATCol_0_4G17650) and ATCol_0_1G16970 and ATCol_0_1G36560 and ATCol_0_1G37440 and ATCol_0_1G49650 and ATCol_0_2G51010 and (ATCol_0_1G46640 or ATCol_0_3G24690) and ATCol_0_4G24230 and ATCol_0_4G40080 and ATCol_0_5G60990) or (AtCg00340 and AtCg00350 and AtCg00510 and AtCg00630 and AtCg01060 and ATCol_0_1G16970 and ATCol_0_1G36560 and ATCol_0_1G37440 and ATCol_0_1G49650 and ATCol_0_2G26050 and ATCol_0_2G51010 and (ATCol_0_1G46640 or ATCol_0_3G24690) and (ATCol_0_1G12010 or ATCol_0_4G17650) and ATCol_0_4G24230 and ATCol_0_5G60990) or (AtCg00340 and AtCg00350 and AtCg00510 and AtCg00630 and AtCg01060 and ATCol_0_1G16970 and ATCol_0_1G36560 and ATCol_0_1G37440 and (ATCol_0_1G46640 or ATCol_0_3G24690) and ATCol_0_1G49650 and ATCol_0_2G51010 and (ATCol_0_1G12010 or ATCol_0_4G17650) and ATCol_0_4G24230 and ATCol_0_4G40080 and ATCol_0_5G60990) or (AtCg00340 and AtCg00350 and AtCg00510 and AtCg00630 and AtCg01060 and ATCol_0_1G16970 and ATCol_0_1G36560 and ATCol_0_1G37440 and ATCol_0_1G49650 and ATCol_0_2G51010 and (ATCol_0_1G46640 or ATCol_0_3G24690) and (ATCol_0_1G12010 or ATCol_0_4G17650) and ATCol_0_4G24230 and ATCol_0_4G40080 and ATCol_0_5G60990)

7. rxn02280, EC 1.11.1.11
   2 Monodehydroascorbate <-> Ascorbate + Dehydroascorbate  (chloroplast)
   Genes: ATCol_0_1G68060 or ATCol_0_4G20570

8. L-ascorbate peroxidase, EC 1.11.1.11
   Hydrogen peroxide + 2 Ascorbate -> 2 H2O, water + 2 Monodehydroascorbate  (chloroplast)
   Genes: ATCol_0_1G68060 or ATCol_0_4G20570